Model Exported from COBRA Toolbox (emilpaulitz/PCM): MetaCyc:GDP-mannose biosynthesis
Organism: an organism or community that the file does not name
3 reactions and 1 gene.

reaction | equation | compartment | EC | gene rule | PMID
D-mannose-6-phosphate aldose-ketose-isomerase | 2 H+, proton + D-Mannose 6-phosphate -> D-Fructose 6-phosphate | chloroplast | - | - | -
alpha-D-Glucose 6-phosphate ketol-isomerase (reversible) | D-Fructose 6-phosphate -> alpha-D-Glucose 6-phosphate | chloroplast | 5.3.1.9 | ATYo_0_4G31890 | -
alpha-D-Glucose 6-phosphate ketol-isomerase | alpha-D-Glucose 6-phosphate -> D-Fructose 6-phosphate | chloroplast | 5.3.1.9 | ATYo_0_4G31890 | -